One subsystem of Bacteroides sp. 1_1_14 (cgj-tang/MAMBO_MCMC_run), a genome-scale metabolic model of Bacteroides sp.: 9 reactions and 10 genes.
The model file names no subsystems; reactions are grouped by the subsystem or pathway that their identifiers have in BiGG, VMH, KEGG or MetaCyc, so a group may be only a fragment of its pathway.

1. Endotoxin Synthesis (lauroyl transferase), EC 2.3.1.-
   Dodecanoyl-ACP (n-C12:0ACP) + KDO(2)-lipid IV(A) => acyl carrier protein + KDO(2)-lipid IV(A) with laurate  (cytosol)
   Genes: 0000000.0.peg.682 [g273]

2. UDP-N-acetylglucosamine acyltransferase, EC 2.3.1.129
   (R)-3-Hydroxytetradecanoyl-[acyl-carrier protein] + UDP-N-acetyl-alpha-D-glucosamine(2-) <=> acyl carrier protein + UDP-3-O-(3-hydroxytetradecanoyl)-N-acetylglucosamine  (cytosol)
   Genes: 0000000.0.peg.3952 [g739] or 0000000.0.peg.45 [g740]

3. 3-deoxy-manno-octulosonate-8-phosphatase, EC 3.1.3.45
   H2O + 3-Deoxy-D-manno-octulosonate 8-phosphate => 3-Deoxy-D-manno-2-octulosonate + phosphate  (cytosol)
   Genes: 0000000.0.peg.4473 [g425]

4. 3-deoxy-manno-octulosonate cytidylyltransferase, EC 2.7.7.38
   CTP + 3-Deoxy-D-manno-2-octulosonate => CMP-3-deoxy-D-manno-octulosonate + Diphosphate  (cytosol)
   Genes: 0000000.0.peg.2461 [g424]

5. 3-deoxy-D-manno-octulosonic acid transferase, EC 2.4.99.12
   CMP-3-deoxy-D-manno-octulosonate + 2,3,23-Tetrakis(beta-hydroxymyristoyl)-D-glucosaminyl-1,6-beta-D-glucosamine 1,4-bisphosphate => CMP + H+ + KDO-lipid IV(A)  (cytosol)
   Genes: 0000000.0.peg.2813 [g184]

6. UDP-3-O-(3-hydroxymyristoyl)glucosamine acyltransferase, EC 2.3.1.191
   (R)-3-Hydroxytetradecanoyl-[acyl-carrier protein] + UDP-3-O-(3-hydroxytetradecanoyl)-D-glucosamine => acyl carrier protein + H+ + UDP-2,3-bis(3-hydroxytetradecanoyl)glucosamine  (cytosol)
   Genes: 0000000.0.peg.47 [g728]

7. Lipid A disaccaride synthase, EC 2.4.1.182
   2,3-Bis(3-hydroxytetradecanoyl)-beta-D-glucosaminyl 1-phosphate + UDP-2,3-bis(3-hydroxytetradecanoyl)glucosamine => H+ + Lipid A Disaccharide + UDP  (cytosol)
   Genes: 0000000.0.peg.1782 [g474]

8. Tetraacyldisaccharide 4kinase, EC 2.7.1.130
   ATP + Lipid A Disaccharide => ADP + H+ + 2,3,23-Tetrakis(beta-hydroxymyristoyl)-D-glucosaminyl-1,6-beta-D-glucosamine 1,4-bisphosphate  (cytosol)
   Genes: 0000000.0.peg.1600 [g696]

9. UDP-sugar hydrolase, EC 3.6.1.45
   H2O + UDP-2,3-bis(3-hydroxytetradecanoyl)glucosamine => 2 H+ + 2,3-Bis(3-hydroxytetradecanoyl)-beta-D-glucosaminyl 1-phosphate + UMP  (cytosol)
   Genes: 0000000.0.peg.3627 [g764]

Subsystem: Lipopolysaccharide Biosynthesis / Recycling